Nicotinate and nicotinamide metabolism in Lacticaseibacillus rhamnosus
Subsystem of Lactobacillus rhamnosus LOCK908 (Tjmoutinho/Lactobacillus), a genome-scale metabolic model of Lacticaseibacillus rhamnosus. It holds 10 reactions and 9 genes.
The model file names no subsystems; reactions are grouped by the subsystem or pathway that their identifiers have in BiGG, VMH, KEGG or MetaCyc, so a group may be only a fragment of its pathway.

reaction | equation | compartment | EC | gene rule | PMID
rxn01646_c: N-Ribosylnicotinamide:orthophosphate ribosyltransferase | Phosphate + N-Ribosylnicotinamide <-> H+ + Nicotinamide + Ribose 1-phosphate | cytosol | 2.4.2.1 | 1318634_._3_._peg_._310 | -
rxn00938_c: Nicotinamide amidohydrolase | H2O + Nicotinamide -> NH3 + Niacin | cytosol | 3.5.1.19, 3.5.1.4 | 1318634_._3_._peg_._2782 | -
rxn01647_c: Nicotinate D-ribonucleoside:orthophosphate ribosyltransferase | Phosphate + Nicotinate D-ribonucleoside <-> H+ + Niacin + Ribose 1-phosphate | cytosol | 2.4.2.1 | 1318634_._3_._peg_._310 | -
rxn01265_c: Nicotinate D-ribonucleotide:diphosphate phosphoribosyltransferase | PPi + Nicotinate ribonucleotide <-> PRPP + Niacin | cytosol | 2.4.2.11 | 1318634_._3_._peg_._1856 or 1318634_._3_._peg_._2783 | -
rxn02402_c: Nicotinate-nucleotide:pyrophosphate phosphoribosyltransferase (carboxylating) | H+ + PRPP + Quinolinate -> CO2 + PPi + Nicotinate ribonucleotide | cytosol | 2.4.2.19 | 1318634_._3_._peg_._1139 | -
rxn02155_c: ATP:nicotinamide-nucleotide adenylyltransferase | ATP + Nicotinate ribonucleotide <-> PPi + Deamido-NAD | cytosol | 2.7.7.1, 2.7.7.18 | 1318634_._3_._peg_._1730 or 1318634_._3_._peg_._1730 | -
rxn00138_c: deamido-NAD+:ammonia ligase (AMP-forming) | ATP + NH3 + Deamido-NAD -> NAD + PPi + AMP + 2 H+ | cytosol | 6.3.1.5, 6.3.5.1 | 1318634_._3_._peg_._1854 | -
rxn01671_c: ATP:N-ribosylnicotinamide 5'-phosphotransferase | ATP + N-Ribosylnicotinamide <-> ADP + H+ + Nicotinamide ribonucleotide | cytosol | 2.7.1.22 | 1318634_._3_._peg_._1606 | -
rxn00105_c: ATP:nicotinamide-nucleotide adenylyltransferase | ATP + Nicotinamide ribonucleotide <-> NAD + PPi | cytosol | 2.7.7.1, 2.7.7.18 | 1318634_._3_._peg_._1730 | -
rxn00077_c: ATP:NAD+ 2'-phosphotransferase | ATP + NAD <-> NADP + ADP + H+ | cytosol | 2.7.1.23 | 1318634_._3_._peg_._895 | -

Genes: 1318634_._3_._peg_._1139, 1318634_._3_._peg_._2782, 1318634_._3_._peg_._1730, 1318634_._3_._peg_._310, 1318634_._3_._peg_._1856, 1318634_._3_._peg_._2783, 1318634_._3_._peg_._1606, 1318634_._3_._peg_._895, 1318634_._3_._peg_._1854